Fatty acid ester pathway in an organism or community that the file does not name
Subsystem of tarmodel3 (hongzhonglu/AlphaGEM), a genome-scale metabolic model of an organism or community that the file does not name. It holds 24 reactions and 39 genes.

- ethanol + hexanoyl-CoA <-> CoA + ethyl hexanoate in the mitochondrion. alcohol acyltransferase (hexanoyl-CoA) (EC 2.3.1.84), encoded by A0A1D8PD05. KEGG R00627. added for FA ester pathways (PR #190)
- ethanol + octanoyl-CoA <-> CoA + ethyl octanoate in the mitochondrion. alcohol acyltransferase (octanoyl-CoA) (EC 2.3.1.84), encoded by A0A1D8PD05. KEGG R00627. added for FA ester pathways (PR #190)
- ethanol + butanoyl-CoA <-> CoA + ethyl butanoate in the mitochondrion. alcohol acyltransferase (butyryl-CoA) (EC 2.3.1.84), encoded by A0A1D8PD05. KEGG R00627. added for FA ester pathways (PR #190)
- acetyl-CoA + hexanol <-> CoA + hexyl acetate in the mitochondrion. alcohol acetyltransferase (hexanol) (EC 2.3.1.84), encoded by A0A1D8PJI2 or A0A1D8PHJ5 or A0A1D8PHY7 or Q5ADY2 or A0A1D8PJC7. KEGG R00627. added for FA ester pathways (PR #190)
- ethanol + decanoyl-CoA <-> CoA + ethyl decanoate in the mitochondrion. alcohol acyltransferase (decanoyl-CoA) (EC 2.3.1.84), encoded by A0A1D8PD05. KEGG R00627. added for FA ester pathways (PR #190)
- acetyl-CoA + ethanol -> CoA + ethyl acetate in the mitochondrion. mitochondrial ethanol O-acetyltransferase (EC 2.3.1.268), encoded by A0A1D8PHY7 or Q5ADY2 or A0A1D8PJC7. KEGG R11957. added for FA ester pathways (PR #190)
- 2-oxobutanoate + H+ -> CO2 + propanal in the cytosol. pyruvate decarboxylase (aldedyde-forming) (EC 4.1.1.1), encoded by A0A1D8PLD6 or Q59MU3 or P83779. KEGG R00636. added for FA ester pathways (PR #190)
- H+ + NADH + propanal -> NAD + propanol in the cytosol. aldehyde dehydrogenase (1-propanol, NAD) (EC 1.1.1.-, 1.1.1.1, 1.1.1.284), encoded by A0A1D8PS45 or Q5A1B1 or A0A1D8PSF7 or A0A1D8PSE7 or A0A1D8PH67 or A0A1D8PQE3 or A0A1D8PIM0 or A0A1D8PIM0 or A0A1D8PU61 or A0A1D8PP43 or O94038 or A0A1D8PSF7 or A0A1D8PNH7. KEGG R00754. added for FA ester pathways (PR #190)
- acetyl-CoA + propanol -> CoA + propyl acetate in the cytosol. alcohol acetyltransferase (propanol) (EC 2.3.1.84), encoded by A0A1D8PJI2 or A0A1D8PHJ5 or A0A1D8PHY7 or Q5ADY2 or A0A1D8PJC7. added for FA ester pathways (PR #190)
- H+ + NADPH + propanal -> NADP(+) + propanol in the cytosol. aldehyde dehydrogenase (1-propanol, NADP) (EC 1.1.1.-, 1.1.1.2), encoded by Q5ADT4 or A0A1D8PD78 or Q59Z55 or Q59QH2 or Q5ADT3 or A0A1D8PIM0 or A0A1D8PS45 or Q5A1B1 or A0A1D8PSF7 or A0A1D8PSE7 or A0A1D8PH67 or A0A1D8PQE3 or Q5AC33 or A0A1D8PSF7 or A0A1D8PNH7. added for FA ester pathways (PR #190)
- H2O + NAD + propanal <-> H+ + NADH + propionate in the cytosol. aldehyde dehydrogenase (EC 1.2.1.5), encoded by Q59T88 or Q5AEC3 or Q5AI07 or A0A1D8PSW6 or A0A1D8PSW6 or A0A1D8PM94 or Q5AK46 or A0A1D8PGT5. added for FA ester pathways (PR #190)
- H+ + NADH + propanal -> NAD + propanol in the mitochondrion. aldehyde dehydrogenase (1-propanol, NAD) (EC 1.1.1.1), encoded by unknown gene. added for FA ester pathways (PR #190)
- 4-methylthio-2-oxobutanoate + H+ <-> CO2 + methional in the cytosol. 2-oxo acid decarboxylase (EC 4.1.1.1), encoded by A0A1D8PMC5. KEGG R00636. added for FA ester pathways (PR #190)
- H+ + NADH + methional -> NAD + methionol in the cytosol. aldehyde dehydrogenase (methionol, NAD) (EC 1.1.1.-, 1.1.1.1, 1.1.1.284), encoded by A0A1D8PS45 or Q5A1B1 or A0A1D8PSF7 or A0A1D8PSE7 or A0A1D8PH67 or A0A1D8PQE3 or A0A1D8PIM0 or A0A1D8PIM0 or A0A1D8PU61 or A0A1D8PP43 or O94038 or A0A1D8PSF7 or A0A1D8PNH7. KEGG R00754. added for FA ester pathways (PR #190)
- acetyl-CoA + methionol -> CoA + methionyl acetate in the cytosol. alcohol acetyltransferase (methionol) (EC 2.3.1.84), encoded by A0A1D8PJI2 or A0A1D8PHJ5 or A0A1D8PHY7 or Q5ADY2 or A0A1D8PJC7. added for FA ester pathways (PR #190)
- H+ + NADPH + methional -> NADP(+) + methionol in the cytosol. aldehyde dehydrogenase (methionol, NADP) (EC 1.1.1.-, 1.1.1.2), encoded by Q5ADT4 or A0A1D8PD78 or Q59Z55 or Q59QH2 or Q5ADT3 or A0A1D8PIM0 or A0A1D8PS45 or Q5A1B1 or A0A1D8PSF7 or A0A1D8PSE7 or A0A1D8PH67 or A0A1D8PQE3 or Q5AC33 or A0A1D8PSF7 or A0A1D8PNH7. added for FA ester pathways (PR #190)
- H+ + NADH + methional -> NAD + methionol in the mitochondrion. aldehyde dehydrogenase (methionol, NAD) (EC 1.1.1.1), encoded by unknown gene. added for FA ester pathways (PR #190)
- 3-(4-hydroxyphenyl)pyruvate + H+ -> CO2 + (4-hydroxyphenyl)acetaldehyde in the cytosol. pyruvate decarboxylase (hydroxy-phenyl) (EC 4.1.1.1), encoded by A0A1D8PLD6 or Q59MU3 or P83779. added for FA ester pathways (PR #190)
- H+ + NADH + (4-hydroxyphenyl)acetaldehyde -> NAD + tyrosol in the cytosol. aldehyde dehydrogenase (tyrosol, NAD) (EC 1.1.1.-, 1.1.1.1, 1.1.1.284), encoded by A0A1D8PS45 or Q5A1B1 or A0A1D8PSF7 or A0A1D8PSE7 or A0A1D8PH67 or A0A1D8PQE3 or A0A1D8PIM0 or A0A1D8PIM0 or A0A1D8PU61 or A0A1D8PP43 or O94038 or A0A1D8PSF7 or A0A1D8PNH7. added for FA ester pathways (PR #190)
- acetyl-CoA + tyrosol -> CoA + tyrosyl acetate in the cytosol. alcohol acetyltransferase (tyrosol) (EC 2.3.1.84), encoded by A0A1D8PJI2 or A0A1D8PHJ5 or A0A1D8PHY7 or Q5ADY2 or A0A1D8PJC7. added for FA ester pathways (PR #190)
- H+ + NADPH + (4-hydroxyphenyl)acetaldehyde -> NADP(+) + tyrosol in the cytosol. aldehyde dehydrogenase (tyrosol, NADP) (EC 1.1.1.-, 1.1.1.2), encoded by Q5ADT4 or A0A1D8PD78 or Q59Z55 or Q59QH2 or Q5ADT3 or A0A1D8PIM0 or A0A1D8PS45 or Q5A1B1 or A0A1D8PSF7 or A0A1D8PSE7 or A0A1D8PH67 or A0A1D8PQE3 or Q5AC33 or A0A1D8PSF7 or A0A1D8PNH7. added for FA ester pathways (PR #190)
- H+ + NADH + (4-hydroxyphenyl)acetaldehyde -> NAD + tyrosol in the mitochondrion. aldehyde dehydrogenase (tyrosol, NAD) (EC 1.1.1.1), encoded by unknown gene. added for FA ester pathways (PR #190)
- ATP + CoA + propionate <-> AMP + diphosphate + propionyl-CoA in the compartment p. short-chain-fatty-acid-CoA ligase (propionate) (EC 6.2.1.3), encoded by A0A1D8PJI7 or A0A1D8PKD9 or A0A1D8PRJ9 or A0A1D8PHL1 or A0A1D8PHL1 or A0A1D8PU56. added for FA ester pathways (PR #190)
- ethanol + propionyl-CoA <-> CoA + ethyl propionate in the mitochondrion. alcohol acyltransferase (propionyl-CoA) (EC 2.3.1.84), encoded by A0A1D8PD05. added for FA ester pathways (PR #190)